Purine synthesis in Fusobacterium nucleatum subsp. nucleatum ATCC 25586
Subsystem of AGORA 1.03 Fusobacterium nucleatum subsp. nucleatum ATCC 25586, a genome-scale metabolic model of Fusobacterium nucleatum subsp. nucleatum ATCC 25586. It holds 11 reactions and 8 genes.

1. adenylsuccinate lyase (ADSL1r), EC 4.3.2.2
   N6-(1,2-Dicarboxyethyl)-AMP <=> AMP + Fumarate  (cytosol)
   Genes: ((g.191.peg.1396)) or ((g.191.peg.1396))

2. adenylosuccinate lyase (ADSL2r), EC 4.3.2.2
   (S)-2-[5-Amino-1-(5-phospho-D-ribosyl)imidazole-4-carboxamido]succinate <=> 5-Amino-1-(5-Phospho-D-ribosyl)imidazole-4-carboxamide + Fumarate  (cytosol)
   Genes: ((g.191.peg.1396)) or ((g.191.peg.1396))

3. Phosphoribosylaminoimidazolecarboxamide Formyltransferase (AICART), EC 2.1.2.3
   10-Formyltetrahydrofolate + 5-Amino-1-(5-Phospho-D-ribosyl)imidazole-4-carboxamide <=> 5-Formamido-1-(5-phospho-D-ribosyl)imidazole-4-carboxamide + 5,6,7,8-Tetrahydrofolate  (cytosol)
   Genes: (g.191.peg.13) and (g.191.peg.13)

4. IMP Cyclohydrolase (IMPC), EC 2.1.2.3, 3.5.4.10
   H2O + IMP <=> 5-Formamido-1-(5-phospho-D-ribosyl)imidazole-4-carboxamide  (cytosol)
   Genes: (g.191.peg.13) and (g.191.peg.13)

5. Glutamine Phosphoribosyldiphosphate Amidotransferase (GLUPRT), EC 2.4.2.14
   L-glutamine + H2O + 5-Phospho-alpha-D-ribose 1-diphosphate => L-glutamate(1-) + Diphosphate + 5-Phospho-beta-D-ribosylamine  (cytosol)
   Genes: g.191.peg.542

6. phosphoribosylglycinamide synthetase (PRAGS)
   ATP + Glycine + 5-Phospho-beta-D-ribosylamine => ADP + N1-(5-Phospho-D-ribosyl)glycinamide + H+ + phosphate  (cytosol)
   Genes: g.191.peg.598

7. phosphoribosylglycinamide formyltransferase, irreversible (GARFTi)
   10-Formyltetrahydrofolate + N1-(5-Phospho-D-ribosyl)glycinamide => N2-Formyl-N1-(5-phospho-D-ribosyl)glycinamide + H+ + 5,6,7,8-Tetrahydrofolate  (cytosol)
   Genes: ((g.191.peg.936)) or ((g.191.peg.936))

8. Phosphoribosylformylglycinamidine Synthase (PRFGS), EC 6.3.5.3
   ATP + N2-Formyl-N1-(5-phospho-D-ribosyl)glycinamide + L-glutamine + H2O => ADP + 2-(Formamido)-N1-(5-phospho-D-ribosyl)acetamidine + L-glutamate(1-) + H+ + phosphate  (cytosol)
   Genes: (g.191.peg.935) and (g.191.peg.935)

9. phosphoribosylaminoimidazole synthase (PRAIS), EC 6.3.3.1
   ATP + 2-(Formamido)-N1-(5-phospho-D-ribosyl)acetamidine => ADP + 5-amino-1-(5-phospho-D-ribosyl)imidazole + 2 H+ + phosphate  (cytosol)
   Genes: ((g.191.peg.428)) or ((g.191.peg.428))

10. Phosphoribosylaminoimidazole carboxylase (AIRC4)
   5-amino-1-(5-phospho-D-ribosyl)imidazole + ATP + Bicarbonate => 5-amino-1-(5-phospho-D-ribosyl)imidazole-4-carboxylate + ADP + H+ + phosphate  (cytosol)

11. phosphoribosylaminoimidazolesuccinocarboxamide synthase (PRASCSi), EC 6.3.2.6
   5-amino-1-(5-phospho-D-ribosyl)imidazole-4-carboxylate + L-aspartate(1-) + ATP => (S)-2-[5-Amino-1-(5-phospho-D-ribosyl)imidazole-4-carboxamido]succinate + ADP + H+ + phosphate  (cytosol)
   Genes: ((g.191.peg.227)) or ((g.191.peg.428))